One subsystem of KBase model GCF_001698145.1, a genome-scale metabolic model of Leuconostoc lactis: 51 reactions and 41 genes.
The model file names no subsystems; reactions are grouped by the subsystem or pathway that their identifiers have in BiGG, VMH, KEGG or MetaCyc, so a group may be only a fragment of its pathway.

reaction | equation | compartment | EC | gene rule | PMID
L-methionine R-oxide transport via ABC system | H2O [cytosol] + ATP [cytosol] + L-methionine R-oxide [extracellular space] -> ADP [cytosol] + Phosphate [cytosol] + H+ [cytosol] + L-methionine R-oxide [cytosol] | several | - | BCR17_RS08325 and BCR17_RS05275 and BCR17_RS05620 and BCR17_RS05640 and BCR17_RS05635 | -
Lead (Pb+2) ABC transporter | H2O [cytosol] + ATP [cytosol] + Pb [cytosol] -> ADP [cytosol] + Phosphate [cytosol] + H+ [cytosol] + Pb [extracellular space] | several | - | BCR17_RS08155 and BCR17_RS04205 | -
glycine transport in/out via proton symport | Glycine [extracellular space] + H+ [extracellular space] <-> Glycine [cytosol] + H+ [cytosol] | several | 2.A.3.1.- | BCR17_RS04375 | -
oligopeptide-transporting ATPase | H2O [cytosol] + ATP [cytosol] + L-alanylglycine [extracellular space] -> ADP [cytosol] + Phosphate [cytosol] + H+ [cytosol] + L-alanylglycine [cytosol] | several | 3.6.3.23, 3.A.1.5.- | (BCR17_RS03460 and BCR17_RS03755) or (BCR17_RS03470 and BCR17_RS03745) or (BCR17_RS03465 and BCR17_RS03760) or (BCR17_RS02865 and BCR17_RS01700 and BCR17_RS05290 and BCR17_RS03740 and BCR17_RS03085 and BCR17_RS03480) | -
Dipeptide transport via ABC system (ala-thr) | H2O [cytosol] + ATP [cytosol] + ala-L-Thr-L [extracellular space] -> ADP [cytosol] + Phosphate [cytosol] + H+ [cytosol] + ala-L-Thr-L [cytosol] | several | 3.A.1.5.- | (BCR17_RS03460 and BCR17_RS03755) or (BCR17_RS03470 and BCR17_RS03745) or (BCR17_RS03465 and BCR17_RS03760) or (BCR17_RS02865 and BCR17_RS01700 and BCR17_RS05290 and BCR17_RS03740 and BCR17_RS03085 and BCR17_RS03480) | -
Dipeptide transport via ABC system (ala-glu) | H2O [cytosol] + ATP [cytosol] + ala-L-glu-L [extracellular space] -> ADP [cytosol] + Phosphate [cytosol] + H+ [cytosol] + ala-L-glu-L [cytosol] | several | 3.A.1.5.- | (BCR17_RS03460 and BCR17_RS03755) or (BCR17_RS03470 and BCR17_RS03745) or (BCR17_RS03465 and BCR17_RS03760) or (BCR17_RS02865 and BCR17_RS01700 and BCR17_RS05290 and BCR17_RS03740 and BCR17_RS03085 and BCR17_RS03480) | -
salicin transport via PEP:Pyr PTS | Phosphoenolpyruvate [cytosol] + Salicin [extracellular space] <-> Pyruvate [cytosol] + Salicin-6P [cytosol] | several | - | BCR17_RS04270 and BCR17_RS05340 | -
Branched chain amino acid:H+ symporter (Leucine) | H+ [extracellular space] + L-Leucine [extracellular space] <-> H+ [cytosol] + L-Leucine [cytosol] | several | - | BCR17_RS01425 | -
oligopeptide-transporting ATPase | H2O [cytosol] + ATP [cytosol] + Cys-Gly [extracellular space] -> ADP [cytosol] + Phosphate [cytosol] + H+ [cytosol] + Cys-Gly [cytosol] | several | 3.6.3.23, 3.A.1.5.- | (BCR17_RS03460 and BCR17_RS03755) or (BCR17_RS03470 and BCR17_RS03745) or (BCR17_RS03465 and BCR17_RS03760) or (BCR17_RS02865 and BCR17_RS01700 and BCR17_RS05290 and BCR17_RS03740 and BCR17_RS03085 and BCR17_RS03480) | -
Ammonia transport via diffusion | NH3 [extracellular space] <-> NH3 [cytosol] | several | - | BCR17_RS00540 | -
oligopeptide-transporting ATPase | H2O [cytosol] + ATP [cytosol] + Gly-Met [extracellular space] -> ADP [cytosol] + Phosphate [cytosol] + H+ [cytosol] + Gly-Met [cytosol] | several | 3.6.3.23, 3.A.1.5.- | (BCR17_RS03460 and BCR17_RS03755) or (BCR17_RS03470 and BCR17_RS03745) or (BCR17_RS03465 and BCR17_RS03760) or (BCR17_RS02865 and BCR17_RS01700 and BCR17_RS05290 and BCR17_RS03740 and BCR17_RS03085 and BCR17_RS03480) | -
cytochrome oxidase bo3 (ubiquinol-8: 2.5 protons) | 0.5 O2 [cytosol] + 2.5 H+ [cytosol] + Ubiquinol-8 [cytosol] -> H2O [cytosol] + 2.5 H+ [extracellular space] + Ubiquinone-8 [cytosol] | several | - | (BCR17_RS01820 and BCR17_RS01825) or (BCR17_RS01810 and BCR17_RS01815) | -
oligopeptide-transporting ATPase | H2O [cytosol] + ATP [cytosol] + ala-L-asp-L [extracellular space] -> ADP [cytosol] + Phosphate [cytosol] + H+ [cytosol] + ala-L-asp-L [cytosol] | several | 3.6.3.23, 3.A.1.5.- | (BCR17_RS03460 and BCR17_RS03755) or (BCR17_RS03470 and BCR17_RS03745) or (BCR17_RS03465 and BCR17_RS03760) or (BCR17_RS02865 and BCR17_RS01700 and BCR17_RS05290 and BCR17_RS03740 and BCR17_RS03085 and BCR17_RS03480) | -
Branched chain amino acid:H+ symporter (Isoleucine) | H+ [extracellular space] + L-Isoleucine [extracellular space] <-> H+ [cytosol] + L-Isoleucine [cytosol] | several | - | BCR17_RS01425 | -
Gly-Phe ABC transporters | H2O [cytosol] + ATP [cytosol] + Gly-Phe [extracellular space] -> ADP [cytosol] + Phosphate [cytosol] + H+ [cytosol] + Gly-Phe [cytosol] | several | 3.A.1.5.- | (BCR17_RS03460 and BCR17_RS03755) or (BCR17_RS03470 and BCR17_RS03745) or (BCR17_RS03465 and BCR17_RS03760) or (BCR17_RS02865 and BCR17_RS01700 and BCR17_RS05290 and BCR17_RS03740 and BCR17_RS03085 and BCR17_RS03480) | -
D-serine transport via proton symport | H+ [extracellular space] + D-Serine [extracellular space] <-> H+ [cytosol] + D-Serine [cytosol] | several | 2.A.3.1.- | BCR17_RS04375 | -
SERt2 | L-Serine [extracellular space] + H+ [extracellular space] <-> L-Serine [cytosol] + H+ [cytosol] | several | 2.A.42.-.- | BCR17_RS04375 | -
Butyro-betaine ABC transport | H2O [cytosol] + ATP [cytosol] + Butyro-betaine [extracellular space] -> ADP [cytosol] + Phosphate [cytosol] + H+ [cytosol] + Butyro-betaine [cytosol] | several | - | BCR17_RS05920 and BCR17_RS05915 | -
Gly-Cys ABC transporters | H2O [cytosol] + ATP [cytosol] + Gly-Cys [extracellular space] -> ADP [cytosol] + Phosphate [cytosol] + H+ [cytosol] + Gly-Cys [cytosol] | several | 3.A.1.5.- | (BCR17_RS03460 and BCR17_RS03755) or (BCR17_RS03470 and BCR17_RS03745) or (BCR17_RS03465 and BCR17_RS03760) or (BCR17_RS02865 and BCR17_RS01700 and BCR17_RS05290 and BCR17_RS03740 and BCR17_RS03085 and BCR17_RS03480) | -
oligopeptide-transporting ATPase | H2O [cytosol] + ATP [cytosol] + Gly-Gln [extracellular space] -> ADP [cytosol] + Phosphate [cytosol] + H+ [cytosol] + Gly-Gln [cytosol] | several | 3.6.3.23, 3.A.1.5.- | (BCR17_RS03460 and BCR17_RS03755) or (BCR17_RS03470 and BCR17_RS03745) or (BCR17_RS03465 and BCR17_RS03760) or (BCR17_RS02865 and BCR17_RS01700 and BCR17_RS05290 and BCR17_RS03740 and BCR17_RS03085 and BCR17_RS03480) | -
allantoin transport in via proton symport | H+ [extracellular space] + Allantoin [extracellular space] <-> H+ [cytosol] + Allantoin [cytosol] | several | - | BCR17_RS01610 | -
D-alanine transport via proton symport | H+ [extracellular space] + D-Alanine [extracellular space] <-> H+ [cytosol] + D-Alanine [cytosol] | several | 2.A.3.1.- | BCR17_RS04375 or BCR17_RS04375 | -
cytosine transport in via proton symport | H+ [extracellular space] + Cytosine [extracellular space] <-> H+ [cytosol] + Cytosine [cytosol] | several | - | BCR17_RS01610 | -
Thiamine transporter | H+ [extracellular space] + Thiamin [extracellular space] <-> H+ [cytosol] + Thiamin [cytosol] | several | - | BCR17_RS01610 | -
Gly-Try ABC transporters | H2O [cytosol] + ATP [cytosol] + Gly-Tyr [extracellular space] -> ADP [cytosol] + Phosphate [cytosol] + H+ [cytosol] + Gly-Tyr [cytosol] | several | 3.A.1.5.- | (BCR17_RS03460 and BCR17_RS03755) or (BCR17_RS03470 and BCR17_RS03745) or (BCR17_RS03465 and BCR17_RS03760) or (BCR17_RS02865 and BCR17_RS01700 and BCR17_RS05290 and BCR17_RS03740 and BCR17_RS03085 and BCR17_RS03480) | -
Proton sodium antiport | H+ [cytosol] + Na+ [extracellular space] <-> H+ [extracellular space] + Na+ [cytosol] | several | - | (BCR17_RS06085 and BCR17_RS01965) or (BCR17_RS06085 and BCR17_RS01965) | -
cobalt transport in/out via permease (no H+) | Co2+ [cytosol] <-> Co2+ [extracellular space] | several | - | BCR17_RS03995 and BCR17_RS08620 | -
arsenobetaine transport in via ABC system | H2O [cytosol] + ATP [cytosol] + ARSENOBETAINE [extracellular space] -> ADP [cytosol] + Phosphate [cytosol] + H+ [cytosol] + ARSENOBETAINE [cytosol] | several | - | BCR17_RS05920 and BCR17_RS05915 | -
L-methionine S-oxide transport via ABC system | H2O [cytosol] + ATP [cytosol] + L-Methionine S-oxide [extracellular space] -> ADP [cytosol] + Phosphate [cytosol] + H+ [cytosol] + L-Methionine S-oxide [cytosol] | several | - | BCR17_RS08325 and BCR17_RS05275 and BCR17_RS05620 and BCR17_RS05640 and BCR17_RS05635 | -
chlorideion transport out via diffusion | Cl- [cytosol] <-> Cl- [extracellular space] | several | - | BCR17_RS03555 | -
Transport of a-ketoglutarate, extracellular | 2-Oxoglutarate [extracellular space] + H+ [extracellular space] <-> 2-Oxoglutarate [cytosol] + H+ [cytosol] | several | 2.A.1.6.- | BCR17_RS00795 | -
oligopeptide-transporting ATPase | H2O [cytosol] + ATP [cytosol] + Ala-Leu [extracellular space] -> ADP [cytosol] + Phosphate [cytosol] + H+ [cytosol] + Ala-Leu [cytosol] | several | 3.6.3.23, 3.A.1.5.- | (BCR17_RS03460 and BCR17_RS03755) or (BCR17_RS03470 and BCR17_RS03745) or (BCR17_RS03465 and BCR17_RS03760) or (BCR17_RS02865 and BCR17_RS01700 and BCR17_RS05290 and BCR17_RS03740 and BCR17_RS03085 and BCR17_RS03480) | -
oligopeptide-transporting ATPase | H2O [cytosol] + ATP [cytosol] + gly-asp-L [extracellular space] -> ADP [cytosol] + Phosphate [cytosol] + H+ [cytosol] + gly-asp-L [cytosol] | several | 3.6.3.23 | (BCR17_RS03460 and BCR17_RS03755) or (BCR17_RS03470 and BCR17_RS03745) or (BCR17_RS03465 and BCR17_RS03760) or (BCR17_RS02865 and BCR17_RS01700 and BCR17_RS05290 and BCR17_RS03740 and BCR17_RS03085 and BCR17_RS03480) | -
Hypoxanthine ion-coupled transport | H+ [extracellular space] + HYXN [extracellular space] <-> H+ [cytosol] + HYXN [cytosol] | several | - | BCR17_RS06885 and BCR17_RS01755 | -
Dipeptide transport via ABC system (gly-pro-L) | H2O [cytosol] + ATP [cytosol] + gly-pro-L [extracellular space] -> ADP [cytosol] + Phosphate [cytosol] + H+ [cytosol] + gly-pro-L [cytosol] | several | 3.A.1.5.- | (BCR17_RS03460 and BCR17_RS03755) or (BCR17_RS03470 and BCR17_RS03745) or (BCR17_RS03465 and BCR17_RS03760) or (BCR17_RS02865 and BCR17_RS01700 and BCR17_RS05290 and BCR17_RS03740 and BCR17_RS03085 and BCR17_RS03480) | -
Gly-Leu ABC transporters | H2O [cytosol] + ATP [cytosol] + Gly-Leu [extracellular space] -> ADP [cytosol] + Phosphate [cytosol] + H+ [cytosol] + Gly-Leu [cytosol] | several | 3.A.1.5.- | (BCR17_RS03460 and BCR17_RS03755) or (BCR17_RS03470 and BCR17_RS03745) or (BCR17_RS03465 and BCR17_RS03760) or (BCR17_RS02865 and BCR17_RS01700 and BCR17_RS05290 and BCR17_RS03740 and BCR17_RS03085 and BCR17_RS03480) | -
Biotin ABC transporter | H2O [cytosol] + ATP [cytosol] + BIOT [extracellular space] -> ADP [cytosol] + Phosphate [cytosol] + H+ [cytosol] + BIOT [cytosol] | several | - | BCR17_RS05905 | -
O2 transport via diffusion | O2 [extracellular space] <-> O2 [cytosol] | several | - | - | -
Dipeptide transport via ABC system (gly-glu) | H2O [cytosol] + ATP [cytosol] + gly-glu-L [extracellular space] -> ADP [cytosol] + Phosphate [cytosol] + H+ [cytosol] + gly-glu-L [cytosol] | several | - | (BCR17_RS03460 and BCR17_RS03755) or (BCR17_RS03470 and BCR17_RS03745) or (BCR17_RS03465 and BCR17_RS03760) or (BCR17_RS02865 and BCR17_RS01700 and BCR17_RS05290 and BCR17_RS03740 and BCR17_RS03085 and BCR17_RS03480) | -
L-valine transport in via proton symport | H+ [extracellular space] + L-Valine [extracellular space] <-> H+ [cytosol] + L-Valine [cytosol] | several | - | BCR17_RS01425 | -
oligopeptide-transporting ATPase | H2O [cytosol] + ATP [cytosol] + Ala-Gln [extracellular space] -> ADP [cytosol] + Phosphate [cytosol] + H+ [cytosol] + Ala-Gln [cytosol] | several | 3.6.3.23, 3.A.1.5.- | (BCR17_RS03460 and BCR17_RS03755) or (BCR17_RS03470 and BCR17_RS03745) or (BCR17_RS03465 and BCR17_RS03760) or (BCR17_RS02865 and BCR17_RS01700 and BCR17_RS05290 and BCR17_RS03740 and BCR17_RS03085 and BCR17_RS03480) | -
Uracil permease | H+ [extracellular space] + Uracil [extracellular space] <-> H+ [cytosol] + Uracil [cytosol] | several | 2.A.40.-.- | BCR17_RS01610 or BCR17_RS04445 | -
Dipeptide transport via ABC system (met-ala) | H2O [cytosol] + ATP [cytosol] + met-L-ala-L [extracellular space] -> ADP [cytosol] + Phosphate [cytosol] + H+ [cytosol] + met-L-ala-L [cytosol] | several | 3.A.1.5.- | (BCR17_RS03460 and BCR17_RS03755) or (BCR17_RS03470 and BCR17_RS03745) or (BCR17_RS03465 and BCR17_RS03760) or (BCR17_RS02865 and BCR17_RS01700 and BCR17_RS05290 and BCR17_RS03740 and BCR17_RS03085 and BCR17_RS03480) | -
Dipeptide transport via ABC system (gly-asn) | H2O [cytosol] + ATP [cytosol] + gly-asn-L [extracellular space] -> ADP [cytosol] + Phosphate [cytosol] + H+ [cytosol] + gly-asn-L [cytosol] | several | 3.A.1.5.- | (BCR17_RS03460 and BCR17_RS03755) or (BCR17_RS03470 and BCR17_RS03745) or (BCR17_RS03465 and BCR17_RS03760) or (BCR17_RS02865 and BCR17_RS01700 and BCR17_RS05290 and BCR17_RS03740 and BCR17_RS03085 and BCR17_RS03480) | -
oligopeptide-transporting ATPase | H2O [cytosol] + ATP [cytosol] + Ala-His [extracellular space] -> ADP [cytosol] + Phosphate [cytosol] + H+ [cytosol] + Ala-His [cytosol] | several | 3.6.3.23, 3.A.1.5.- | (BCR17_RS03460 and BCR17_RS03755) or (BCR17_RS03470 and BCR17_RS03745) or (BCR17_RS03465 and BCR17_RS03760) or (BCR17_RS02865 and BCR17_RS01700 and BCR17_RS05290 and BCR17_RS03740 and BCR17_RS03085 and BCR17_RS03480) | -
CO2 transporter via diffusion | CO2 [extracellular space] <-> CO2 [cytosol] | several | - | - | -
sulfate transport in via proton symport | Sulfate [extracellular space] + H+ [extracellular space] -> Sulfate [cytosol] + H+ [cytosol] | several | 2.A.53.-.- | - | -
Copper transport via ABC system | H2O [cytosol] + ATP [cytosol] + Cu2+ [extracellular space] -> ADP [cytosol] + Phosphate [cytosol] + Cu2+ [cytosol] + H+ [cytosol] | several | - | BCR17_RS08155 and BCR17_RS04205 | -
Copper-transporting ATPase | H2O [cytosol] + ATP [cytosol] + Cu2+ [cytosol] -> ADP [cytosol] + Phosphate [cytosol] + Cu2+ [extracellular space] + H+ [cytosol] | several | 3.6.3.-, 3.6.3.4, 3.A.3.-.- | BCR17_RS08155 and BCR17_RS04205 | -
Mg2+-importing ATPase | H2O [cytosol] + ATP [cytosol] + Mg [extracellular space] -> ADP [cytosol] + Phosphate [cytosol] + H+ [cytosol] + Mg [cytosol] | several | 3.6.3.2, 7.2.2.m | - | -
magnesium transport in/out via permease (no H+) | Mg [cytosol] <-> Mg [extracellular space] | several | 1.A.35.-.- | BCR17_RS03995 and BCR17_RS08620 | -

Subsystem: Transport